A KEGG organism pathway
Organism: Pectobacterium parmentieri SCC3193 (Prokaryotes > Bacteria > Enterobacteria > Pectobacterium)
Projected from a reference pathway through KEGG orthologs, so not all of it need apply to this organism.

[Interactions and regulation (reference wiring, genes placed by orthology)]
W5S_1766 [cheA] activates W5S_1771 [cheY], W5S_1770 [cheB] and W5S_1751 [cheV] by phosphorylation.
W5S_1770 [cheB] activates and inhibits W5S_2511 [mcp] group (W5S_2511 [mcp], W5S_4505 [mcp], W5S_4506 [mcp], W5S_2813 [mcp], W5S_0105 [mcp], W5S_3731 [mcp], W5S_0520 [mcp], W5S_2351 [mcp], W5S_3303 [mcp], W5S_4243 [mcp], W5S_1696 [mcp], W5S_0006 [mcp], W5S_1886 [mcp], W5S_0106 [mcp], W5S_0107 [mcp], W5S_0108 [mcp], W5S_3741 [mcp], W5S_2016 [mcp], W5S_3753 [mcp], W5S_3114 [mcp], W5S_1733 [mcp], W5S_1768 [tsr], W5S_2238 [tsr], W5S_3170 [tsr], W5S_0443 [tsr], W5S_3708 [tsr], W5S_3740 [tsr], W5S_4621 [tar], W5S_3736 [tar], W5S_4632 [tar], W5S_1964 [tar], W5S_1965 [tar], W5S_3942 [trg], W5S_1760 [trg], W5S_4020 [trg]) and W5S_2564 [aer]/W5S_3696 [aer] by demethylation.
W5S_2564 [aer]/W5S_3696 [aer] activates the complex of W5S_1767 [cheW] + W5S_1766 [cheA].
W5S_2511 [mcp] group activates the complex of W5S_1767 [cheW] + W5S_1766 [cheA].
W5S_1771 [cheY] acts indirectly on the complex of W5S_1794 [fliN] + W5S_1795 [fliM] + W5S_1801 [fliG].
The complex of W5S_1794 [fliN] + W5S_1795 [fliM] + W5S_1801 [fliG] acts indirectly on the complex of W5S_1764 [motA] + W5S_1765 [motB].
W5S_1769 [cheR] activates and inhibits W5S_2511 [mcp] group and W5S_2564 [aer]/W5S_3696 [aer] by methylation.
W5S_1772 [cheZ] inhibits W5S_1771 [cheY] by dephosphorylation.
W5S_1794 [fliN] inhibits W5S_1771 [cheY] by dephosphorylation.
D-Ribose activates W5S_4712 [rbsB]/W5S_4033 [rbsB].
W5S_4712 [rbsB]/W5S_4033 [rbsB] activates W5S_3942 [trg]/W5S_1760 [trg]/W5S_4020 [trg].
W5S_3942 [trg]/W5S_1760 [trg]/W5S_4020 [trg] activates the complex of W5S_1767 [cheW] + W5S_1766 [cheA].
Dipeptide activates W5S_2915 [dppA]/W5S_0048 [dppA].
Serine activates W5S_1768 [tsr] group (W5S_1768 [tsr], W5S_2238 [tsr], W5S_3170 [tsr], W5S_0443 [tsr], W5S_3708 [tsr], W5S_3740 [tsr]).
W5S_1768 [tsr] group activates the complex of W5S_1767 [cheW] + W5S_1766 [cheA].
L-Aspartate activates W5S_4621 [tar] group (W5S_4621 [tar], W5S_3736 [tar], W5S_4632 [tar], W5S_1964 [tar], W5S_1965 [tar]).
W5S_4621 [tar] group activates the complex of W5S_1767 [cheW] + W5S_1766 [cheA].

[Genes]
W5S_2511: Methyl-accepting chemotaxis proteinImcpIserine chemoreceptor protein [K03406]
W5S_4505: Methyl-accepting chemotaxis sensory transducer [K03406]
W5S_4506: Methyl-accepting chemotaxis sensory transducer [K03406]
W5S_2813: Methyl-accepting chemotaxis protein I, serine sensor receptor [K03406]
W5S_0105: Methyl-accepting chemotaxis sensory transducer [K03406]
W5S_3731: Methyl-accepting chemotaxis sensory transducer [K03406]
W5S_0520: CtpE [K03406]
W5S_2351: Methyl-accepting chemotaxis sensory transducer with Cache sensor [K03406]
W5S_3303: Methyl-accepting chemotaxis sensory transducer with Cache sensor [K03406]
W5S_4243: Methyl-accepting chemotaxis sensory transducer [K03406]
W5S_1696: Methyl-accepting chemotaxis protein III, ribose and galactose sensor receptor [K03406]
W5S_0006: Methyl-accepting chemotaxis sensory transducer with Cache sensor [K03406]
W5S_1886: Methyl-accepting chemotaxis protein I, serine sensor receptor [K03406]
W5S_0106: Methyl-accepting chemotaxis protein I, serine sensor receptor [K03406]
W5S_0107: Methyl-accepting chemotaxis sensory transducer [K03406]
W5S_0108: Methyl-accepting chemotaxis protein II (MCP-II) (Aspartate chemoreceptor protein) [K03406]
W5S_3741: PAS/GGDEF domain-containing protein [K03406]
W5S_2016: Methyl-accepting chemotaxis sensory transducer with Cache sensor [K03406]
W5S_3753: Methyl-accepting chemotaxis protein III, ribose and galactose sensor receptor [K03406]
W5S_3114: Methyl-accepting chemotaxis protein I, serine sensor receptor [K03406]
W5S_1733: Methyl-accepting chemotaxis sensory transducer [K03406]
W5S_1768: Methyl-accepting chemotaxis protein IV [K05874]
W5S_2238: Methyl-accepting chemotaxis protein IV [K05874]
W5S_3170: Methyl-accepting chemotaxis protein I, serine sensor receptor [K05874]
W5S_0443: Methyl-accepting chemotaxis protein I, serine sensor receptor [K05874]
W5S_3708: Methyl-accepting chemotaxis protein III, ribose and galactose sensor receptor [K05874]
W5S_3740: Methyl-accepting chemotaxis protein II, aspartate sensor receptor [K05874]
W5S_4621: Methyl-accepting chemotaxis protein II [K05875]
W5S_3736: Putative methyl accepting chemoreceptor protein [K05875]
W5S_4632: Putative methyl-accepting chemotaxis citrate transducer [K05875]
W5S_1964: Putative methyl-accepting chemotaxis citrate transducer [K05875]
W5S_1965: Putative methyl-accepting chemotaxis citrate transducer [K05875]
W5S_3942: Methyl-accepting chemotaxis protein III, ribose and galactose sensor receptor [K05876]
W5S_1760: Methyl-accepting chemotaxis protein III, ribose and galactose sensor receptor [K05876]
W5S_4020: Methyl-accepting chemotaxis protein I, serine sensor receptor [K05876]
W5S_2564: Aerotaxis receptor [K03776]
W5S_3696: Aerotaxis receptor [K03776]
W5S_4712: RbsB (Ribose ABC transporter) [K10439]
W5S_4033: ABC-type sugar-binding periplasmic protein [K10439]
W5S_2915: Dipeptide ABC transporter, periplasmic dipeptide-binding protein [K12368]
W5S_0048: Dipeptide ABC transporter, periplasmic dipeptide-binding protein [K12368]
W5S_1766: Chemotaxis protein CheA [K03407; EC 2.7.13.3]
W5S_1767: Chemotaxis protein CheW [K03408]
W5S_1771: Chemotaxis protein CheY [K03413]
W5S_1772: Chemotaxis protein CheZ [K03414]
W5S_1770: Chemotaxis response regulator protein-glutamate methylesterase [K03412; EC 3.1.1.61, 3.5.1.44]
W5S_1751: Response regulator receiver modulated CheW protein [K03415]
W5S_1769: Chemotaxis protein methyltransferase CheR [K00575; EC 2.1.1.80]
W5S_1801: Flagellar motor switch protein FliG [K02410]
W5S_1795: Flagellar motor switch protein FliM [K02416]
W5S_1794: Flagellar motor switch protein FliN [K02417]
W5S_1764: Chemotaxis protein MotA [K02556]
W5S_1765: Chemotaxis protein MotB [K02557]

This pathway is Bacterial chemotaxis - Pectobacterium parmentieri SCC3193.
KEGG pathway pec02030
Class: Cellular Processes > Cell motility
